L_lactis_310 (DriesClose/Validation-PaRMMoSaHN): L-tyrosine biosynthesis III
Organism: an organism or community that the file does not name
3 reactions and 3 genes.

1. Chorismate pyruvatemutase (rxn01256_c0), EC 5.4.99.5
   Chorismate => Prephenate  (cytosol)
   Genes: MAHDIM_09910

2. L-arogenate:2-oxoglutarate aminotransferase (rxn01270_c0), EC 2.6.1.78
   Oxaloacetate + Pretyrosine <=> L-Aspartate + Prephenate  (cytosol)
   Genes: MAHDIM_00625 or MAHDIM_10410

3. L-arogenate:2-oxoglutarate aminotransferase (rxn05036_c0), EC 2.6.1.79
   2-Oxoglutarate + Pretyrosine <=> L-Glutamate + Prephenate  (cytosol)
   Genes: MAHDIM_00625 or MAHDIM_10410

Genes: MAHDIM_09910, MAHDIM_00625, MAHDIM_10410